A KEGG organism pathway
Organism: Mycobacterium tuberculosis CDC1551 (Prokaryotes > Bacteria > Actinomycetota > Mycobacterium)
Genes are placed on KEGG's reference pathway by orthology. The organism may not use every step.

[Reaction sequence 1]
Step 1: alpha-D-Glucose => alpha-D-Glucose 6-phosphate. ATP + alpha-D-Glucose <=> ADP + alpha-D-Glucose 6-phosphate (R01786, EC 2.7.1.2). Catalysed by glucokinase: MT0679. Alternatively: Polyphosphate + alpha-D-Glucose <=> Polyphosphate + alpha-D-Glucose 6-phosphate (R02189, EC 2.7.1.63). Catalysed by polyphosphate glucokinase: ppgK (MT2776).
Step 2: alpha-D-Glucose 6-phosphate <=> D-Fructose 6-phosphate (R13199, EC 5.3.1.9). Catalysed by glucose-6-phosphate isomerase: pgi (MT0972).
Step 3: D-Fructose 6-phosphate => D-Fructose 1,6-bisphosphate. ATP + D-Fructose 6-phosphate <=> ADP + D-Fructose 1,6-bisphosphate (R00756, EC 2.7.1.11). Catalysed by 6-phosphofructokinase 2: MT2088; ATP-dependent phosphofructokinase / diphosphate-dependent phosphofructokinase: pfkA (MT3090).
Step 4: D-Fructose 1,6-bisphosphate <=> Glycerone phosphate + D-Glyceraldehyde 3-phosphate (R01068, EC 4.1.2.13). Catalysed by fructose-bisphosphate aldolase, class II: fba (MT0379).
Step 5: Glycerone phosphate <=> D-Glyceraldehyde 3-phosphate. D-Glyceraldehyde 3-phosphate <=> Glycerone phosphate (R01015, EC 5.3.1.1). Catalysed by triosephosphate isomerase (TIM): tpi (MT1482).
Step 6: D-Glyceraldehyde 3-phosphate <=> 3-Phospho-D-glyceroyl phosphate. D-Glyceraldehyde 3-phosphate + Orthophosphate + NAD+ <=> 3-Phospho-D-glyceroyl phosphate + NADH + H+ (R01061, EC 1.2.1.12). Catalysed by glyceraldehyde 3-phosphate dehydrogenase (phosphorylating): gap (MT1480).
Step 7: 3-Phospho-D-glyceroyl phosphate <=> 3-Phospho-D-glycerate. ATP + 3-Phospho-D-glycerate <=> ADP + 3-Phospho-D-glyceroyl phosphate (R01512, EC 2.7.2.3). Catalysed by phosphoglycerate kinase: pgk (MT1481).
Step 8: 3-Phospho-D-glycerate <=> 2-Phospho-D-glycerate. 2-Phospho-D-glycerate <=> 3-Phospho-D-glycerate (R01518, EC 5.4.2.11). Catalysed by 2,3-bisphosphoglycerate-dependent phosphoglycerate mutase: gpm (MT0508).
Step 9: 2-Phospho-D-glycerate <=> Phosphoenolpyruvate. 2-Phospho-D-glycerate <=> Phosphoenolpyruvate + H2O (R00658, EC 4.2.1.11). Catalysed by enolase 1/2/3: eno (MT1051).
Step 10: Phosphoenolpyruvate => Pyruvate. ATP + Pyruvate <=> ADP + Phosphoenolpyruvate (R00200, EC 2.7.1.40). Catalysed by pyruvate kinase: pyk (MT1653).

[Reaction sequence 2]
Step 1: Oxaloacetate => Phosphoenolpyruvate. GTP + Oxaloacetate <=> GDP + Phosphoenolpyruvate + CO2 (R00431, EC 4.1.1.32). Catalysed by phosphoenolpyruvate carboxykinase (GTP): pckA (MT0221). Alternatively: ITP + Oxaloacetate <=> IDP + Phosphoenolpyruvate + CO2 (R00726, EC 4.1.1.32). Catalysed by phosphoenolpyruvate carboxykinase (GTP): pckA.
Step 2: Phosphoenolpyruvate <=> 2-Phospho-D-glycerate. Reaction R00658 (eno), as in step 9 of reaction sequence 1.
Step 3: 2-Phospho-D-glycerate <=> 3-Phospho-D-glycerate. Reaction R01518 (gpm), as in step 8 of reaction sequence 1.
Step 4: 3-Phospho-D-glycerate <=> 3-Phospho-D-glyceroyl phosphate. Reaction R01512 (pgk), as in step 7 of reaction sequence 1.
Step 5: 3-Phospho-D-glyceroyl phosphate <=> D-Glyceraldehyde 3-phosphate. Reaction R01061 (gap), as in step 6 of reaction sequence 1.
Step 6: D-Glyceraldehyde 3-phosphate <=> Glycerone phosphate. Reaction R01015 (tpi), as in step 5 of reaction sequence 1.
Step 7: Glycerone phosphate + D-Glyceraldehyde 3-phosphate <=> D-Fructose 1,6-bisphosphate. Reaction R01068 (fba), as in step 4 of reaction sequence 1.
Step 8: D-Fructose 1,6-bisphosphate => D-Fructose 6-phosphate. D-Fructose 1,6-bisphosphate + H2O <=> D-Fructose 6-phosphate + Orthophosphate (R00762, EC 3.1.3.11). Catalysed by fructose-1,6-bisphosphatase II: glpX (MT1131).

[Reaction sequence 3]
Step 1: Pyruvate + Thiamin diphosphate => 2-(alpha-Hydroxyethyl)thiamine diphosphate. Pyruvate + Thiamin diphosphate <=> 2-(alpha-Hydroxyethyl)thiamine diphosphate + CO2 (R00014, EC 1.2.4.1). Catalysed by pyruvate dehydrogenase E1 component: aceE (MT2301).
Step 2: 2-(alpha-Hydroxyethyl)thiamine diphosphate + Enzyme N6-(lipoyl)lysine <=> [Dihydrolipoyllysine-residue acetyltransferase] S-acetyldihydrolipoyllysine + Thiamin diphosphate (R03270, EC 1.2.4.1). Catalysed by pyruvate dehydrogenase E1 component: aceE.
Step 3: [Dihydrolipoyllysine-residue acetyltransferase] S-acetyldihydrolipoyllysine <=> Acetyl-CoA + Enzyme N6-(dihydrolipoyl)lysine. Acetyl-CoA + Enzyme N6-(dihydrolipoyl)lysine <=> CoA + [Dihydrolipoyllysine-residue acetyltransferase] S-acetyldihydrolipoyllysine (R02569, EC 2.3.1.12). Catalysed by pyruvate dehydrogenase E2 component (dihydrolipoyllysine-residue acetyltransferase): MT2272.
- Alternative to steps 1-3: Pyruvate => Acetyl-CoA. Pyruvate + CoA + NAD+ <=> Acetyl-CoA + CO2 + NADH + H+ (R00209, EC 1.2.1.104). Catalysed by pyruvate dehydrogenase E1 component: aceE; dihydrolipoyl dehydrogenase: lpdA-1 (MT0478); pyruvate dehydrogenase E2 component (dihydrolipoyllysine-residue acetyltransferase): MT2272. Alternatively: 2 Reduced ferredoxin + Acetyl-CoA + CO2 + 2 H+ <=> 2 Oxidized ferredoxin + Pyruvate + CoA (R01196, EC 1.2.7.11). Catalysed by 2-oxoglutarate/2-oxoacid ferredoxin oxidoreductase subunit alpha: MT2530; 2-oxoglutarate/2-oxoacid ferredoxin oxidoreductase subunit beta: MT2529.
Step 4: Enzyme N6-(dihydrolipoyl)lysine <=> Enzyme N6-(lipoyl)lysine. Enzyme N6-(dihydrolipoyl)lysine + NAD+ <=> Enzyme N6-(lipoyl)lysine + NADH + H+ (R07618, EC 1.8.1.4). Catalysed by dihydrolipoyl dehydrogenase: lpdA-1.

[Further reactions]
- beta-D-Glucose => beta-D-Glucose 6-phosphate. ATP + beta-D-Glucose <=> ADP + beta-D-Glucose 6-phosphate (R01600, EC 2.7.1.2). Catalysed by glucokinase: MT0679.
- beta-D-Glucose => beta-D-Glucose 6-phosphate. Polyphosphate + beta-D-Glucose <=> Polyphosphate + beta-D-Glucose 6-phosphate (R02187, EC 2.7.1.63). Catalysed by polyphosphate glucokinase: ppgK.
- alpha-D-Glucose 6-phosphate <=> beta-D-Glucose 6-phosphate (R02739, EC 5.3.1.9). Catalysed by glucose-6-phosphate isomerase: pgi.
- alpha-D-Glucose 6-phosphate <=> beta-D-Fructose 6-phosphate (R02740, EC 5.3.1.9). Catalysed by glucose-6-phosphate isomerase: pgi.
- D-Fructose 6-phosphate <=> D-Fructose 1,6-bisphosphate. Diphosphate + D-Fructose 6-phosphate <=> Orthophosphate + D-Fructose 1,6-bisphosphate (R00764, EC 2.7.1.90). Catalysed by ATP-dependent phosphofructokinase / diphosphate-dependent phosphofructokinase: pfkA.
- Pyruvate <=> Phosphoenolpyruvate. ATP + Pyruvate + Orthophosphate <=> AMP + Phosphoenolpyruvate + Diphosphate (R00206, EC 2.7.9.1). Catalysed by pyruvate, orthophosphate dikinase: MT1159.
- Acetate => Acetyl-CoA. ATP + Acetate + CoA <=> AMP + Diphosphate + Acetyl-CoA (R00235, EC 6.2.1.1). Catalysed by acetyl-CoA synthetase: acs (MT3768).
- Acetaldehyde <=> Acetate. Acetaldehyde + NAD+ + H2O <=> Acetate + NADH + H+ (R00710, EC 1.2.1.3). Catalysed by aldehyde dehydrogenase (NAD+): MT0155, MT0233, MT0792.
- Acetaldehyde <=> Acetate. Acetaldehyde + NADP+ + H2O <=> Acetate + NADPH + H+ (R00711, EC 1.2.1.-). Catalysed by aldehyde dehydrogenase: MT0474.
- Ethanol <=> Acetaldehyde. Ethanol + NADP+ <=> Acetaldehyde + NADPH + H+ (R00746, EC 1.1.1.2). Catalysed by alcohol dehydrogenase (NADP+): adh (MT3130).
- Ethanol <=> Acetaldehyde. Ethanol + NAD+ <=> Acetaldehyde + NADH + H+ (R00754, EC 1.1.1.1). Catalysed by alcohol dehydrogenase: MT1581; S-(hydroxymethyl)glutathione dehydrogenase / alcohol dehydrogenase: MT0786; alcohol dehydrogenase, propanol-preferring: MT1911.
- D-Glucose 1-phosphate <=> alpha-D-Glucose 6-phosphate (R00959, EC 5.4.2.2). Catalysed by phosphoglucomutase: pgmA (MT3153).

The pathway described above: Glycolysis / Gluconeogenesis - Mycobacterium tuberculosis CDC1551
KEGG pathway mtc00010
Class: Metabolism > Carbohydrate metabolism

[Modules complete in this genome]
- Glycolysis, core module involving three-carbon compounds (M00002)
- Gluconeogenesis, oxaloacetate => fructose-6P (M00003)
- Glycolysis (Embden-Meyerhof pathway), glucose => pyruvate (M00001)
- Pyruvate oxidation, pyruvate => acetyl-CoA (M00307)
